Pathway: Nitrogen cycle - Salipiger profundus
KEGG pathway tpro01310
Organism: Salipiger profundus (Prokaryotes > Bacteria > Alphaproteobacteria > Salipiger)
The steps and any description are KEGG's general ones. This genome's genes are matched to them by orthology.
Class: Pathway map

## Assimilatory nitrate reduction, nitrate => ammonia (module M00531, complete in this genome)
(1) Nitrate => Nitrite. Nitrite + Acceptor + H2O <=> Nitrate + Reduced acceptor (R00798, EC 1.7.99.-). Catalysed by assimilatory nitrate reductase catalytic subunit: Ga0080559_TMP2791, Ga0080559_TMP4478.
(2) Nitrite => Ammonia. Ammonia + 3 NAD+ + 2 H2O <=> Nitrite + 3 NADH + 3 H+ (R00787, EC 1.7.1.4). Catalysed by nitrite reductase [NAD(P)H] small subunit: Ga0080559_TMP2792, Ga0080559_TMP4479; nitrite reductase [NAD(P)H] large subunit: Ga0080559_TMP2793, Ga0080559_TMP4480. Alternatively: Ammonia + 3 NADP+ + 2 H2O <=> Nitrite + 3 NADPH + 3 H+ (R00789, EC 1.7.1.4). Catalysed by nitrite reductase [NAD(P)H] small subunit: Ga0080559_TMP2792, Ga0080559_TMP4479; nitrite reductase [NAD(P)H] large subunit: Ga0080559_TMP2793, Ga0080559_TMP4480.

## Denitrification, nitrate => nitrogen (module M00529, partly present)
(1) Nitrate => Nitrite. Reaction R00798 (Ga0080559_TMP2791, Ga0080559_TMP4478), as in step 1 of module M00531.
(2) Nitrite => Nitric oxide. Nitric oxide + H2O + Ferricytochrome c <=> Nitrite + Ferrocytochrome c + H+ (R00783, EC 1.7.2.1). Catalysed by nitrite reductase (NO-forming): Ga0080559_TMP1598. Alternatively: Nitric oxide + H2O + Oxidized azurin <=> Nitrite + Reduced azurin + H+ (R00785, EC 1.7.2.1). Catalysed by nitrite reductase (NO-forming): Ga0080559_TMP1598.
(3) Nitric oxide => Nitrous oxide. 2 Nitric oxide + 2 Ferrocytochrome c + 2 H+ <=> Nitrous oxide + 2 Ferricytochrome c + H2O (R00294, EC 1.7.2.5). Catalysed by nitric oxide reductase subunit C: Ga0080559_TMP1608; nitric oxide reductase subunit B: Ga0080559_TMP1607.
(4) Nitrous oxide => Nitrogen. Reaction R02804. No gene is listed for this step.

## Modules complete in this genome
Assimilatory nitrate reduction, nitrate => ammonia (M00531)
